One subsystem of Geobacter_sulfurreducens_PCA_SEED_model (yw595/SEED), a genome-scale metabolic model of Geobacter sulfurreducens PCA: 4 reactions and 5 genes.

1. Sedoheptulose-7-phosphate:D-glyceraldehyde-3-phosphate, EC 2.2.1.2
   Glyceraldehyde3-phosphate + Sedoheptulose7-phosphate <=> D-fructose-6-phosphate + D-Erythrose4-phosphate  (cytosol)
   Genes: peg.2957

2. D-Fructose 6-phosphate:D-glyceraldehyde-3-phosphate glycolaldehyde, EC 2.2.1.1
   D-fructose-6-phosphate + Glyceraldehyde3-phosphate <=> D-Xylulose5-phosphate + D-Erythrose4-phosphate  (cytosol)
   Genes: (peg.2898 and peg.2899) or (peg.3401)

3. D-Ribulose-5-phosphate 3-epimerase, EC 5.1.3.1
   D-Ribulose5-phosphate <=> D-Xylulose5-phosphate  (cytosol)
   Genes: peg.3352

4. Sedoheptulose-7-phosphate:D-glyceraldehyde-3-phosphate, EC 2.2.1.1
   Glyceraldehyde3-phosphate + Sedoheptulose7-phosphate <=> ribose-5-phosphate + D-Xylulose5-phosphate  (cytosol)
   Genes: (peg.2898 and peg.2899) or (peg.3401)

Genes: peg.2898, peg.2899, peg.3401, peg.2957, peg.3352

Subsystem: Pentose phosphate pathway